lipid IVA biosynthesis (P. putida) in an organism or community that the file does not name
Subsystem of 1_base (AuReMe/MeneVal), a genome-scale metabolic model of an organism or community that the file does not name. It holds 6 reactions and 6 genes.

- UDP-N-acetyl-α-D-glucosamine + a (3R)-3-hydroxydecanoyl-[acp] → UDP-3-O-[(3R)-3-hydroxydecanoyl]-N-acetyl-α-D-glucosamine + a soluble [acyl-carrier protein] in the cytosol. Acyl-[acyl-carrier-protein]--UDP-N- acetylglucosamine O-acyltransferase, encoded by (c0218) or (c0216).
- UDP-3-O-[(3R)-3-hydroxydecanoyl]-N-acetyl-α-D-glucosamine + H2O → acetate + UDP-3-O-(3-hydroxydecanoyl)-α-D-glucosamine in the cytosol. RXN-20788, encoded by c0114.
- a (3R)-3-hydroxydodecanoyl-[acp] + UDP-3-O-(3-hydroxydecanoyl)-α-D-glucosamine → UDP-2-N-[(3R)-3-hydroxydodecanoyl]-3-O-[(3R)-3-hydroxydecanoyl]-α-D-glucosamine + a soluble [acyl-carrier protein] + H+ in the cytosol. UDP-3-O-[3-hydroxymyristoyl] glucosamine N-acyltransferase, encoded by c0216.
- UDP-2-N-[(3R)-3-hydroxydodecanoyl]-3-O-[(3R)-3-hydroxydecanoyl]-α-D-glucosamine + lipid X (P. putida) → UDP + H+ + lipid A disaccharide (P. putida) in the cytosol. Lipid-A-disaccharide synthase, encoded by c0219.
- lipid A disaccharide (P. putida) + ATP → lipid IVA (P. putida) + ADP + H+ in the cytosol. RXN-20784, encoded by predicted_EcHS_A1022_vs_AE014075.1;predicted_LF82_1229_vs_AE014075.1;predicted_ECIAI1_0956_vs_AE014075.1;predicted_UTI89_C0986_vs_AE014075.1;predicted_EC042_1005_vs_AE014075.1.
- H2O + UDP-2-N-[(3R)-3-hydroxydodecanoyl]-3-O-[(3R)-3-hydroxydecanoyl]-α-D-glucosamine → UMP + lipid X (P. putida) + 2 H+ in the cytosol. UDP-2,3-diacylglucosamine hydrolase, encoded by c0639.

Genes: predicted_EcHS_A1022_vs_AE014075.1;predicted_LF82_1229_vs_AE014075.1;predicted_ECIAI1_0956_vs_AE014075.1;predicted_UTI89_C0986_vs_AE014075.1;predicted_EC042_1005_vs_AE014075.1, c0219, c0639, c0216, c0114, c0218